Porphyrin and chlorophyll metabolism in an organism or community that the file does not name
Subsystem of Selenomonas_5 (cgj-tang/MAMBO_MCMC_run), a genome-scale metabolic model of an organism or community that the file does not name. It holds 40 reactions and 30 genes.
The model file names no subsystems; reactions are grouped by the subsystem or pathway that their identifiers have in BiGG, VMH, KEGG or MetaCyc, so a group may be only a fragment of its pathway.

1. precorrin-6Y:NADP+ oxidoreductase, EC 1.3.1.54
   NADP + Precorrin 6B <=> NADPH + H+ + Precorrin 6A  (cytosol_0)
   Genes: kb|g.2532.peg.1707

2. Nicotinate-nucleotide:dimethylbenzimidazole, EC 2.4.2.21
   Nicotinate ribonucleotide + Dimethylbenzimidazole <=> H+ + Niacin + alpha-Ribazole 5'-phosphate  (cytosol_0)
   Genes: kb|g.2532.peg.285

3. alpha-ribazole 5-phosphate phosphatase, EC 3.1.3.73
   H2O + alpha-Ribazole 5'-phosphate => Phosphate + H+ + alpha-Ribazole  (cytosol_0)
   Genes: unknown gene

4. Adenosylcobalamin 5'-phosphate synthase, EC 2.7.8.26
   alpha-Ribazole + Adenosylcobinamide-GDP <=> GMP + Calomide  (cytosol_0)
   Genes: kb|g.2532.peg.1440

5. cob(I)alamin adenosyltransferase, EC 2.5.1.17
   ATP + Cbl <=> Calomide + Triphosphate  (cytosol_0)
   Genes: ((kb|g.2532.peg.22) or (kb|g.2532.peg.150)) or (kb|g.2532.peg.1676)

6. ATP:cobinamide Cobeta-adenosyltransferase, EC 2.5.1.17
   ATP + Cobinamide <=> Triphosphate + Adenosyl cobinamide  (cytosol_0)
   Genes: ((kb|g.2532.peg.22) or (kb|g.2532.peg.150)) or (kb|g.2532.peg.1676)

7. ATP:cob(I)yrinic acid-a,c-diamide Cobeta-adenosyltransferase, EC 2.5.1.17
   ATP + Cob(I)yrinate diamide <=> Triphosphate + Adenosyl cobyrinate diamide  (cytosol_0)
   Genes: ((kb|g.2532.peg.22) or (kb|g.2532.peg.150)) or (kb|g.2532.peg.1676)

8. adenosylcobyric acid synthase (glutamine-hydrolysing), EC 6.3.5.10
   4 H2O + 4 ATP + 4 L-Glutamine + Adenosyl cobyrinate diamide <=> 4 ADP + 4 Phosphate + 4 L-Glutamate + 4 H+ + Adenosylcobyric acid  (cytosol_0)
   Genes: kb|g.2532.peg.1919

9. rxn06979, EC 6.3.5.11
   2 H2O + 2 ATP + 2 L-Glutamine + Cobyrinate <=> 2 ADP + 2 Phosphate + 2 L-Glutamate + 2 H+ + Cob(II)yrinate diamide  (cytosol_0)
   Genes: kb|g.2532.peg.1946

10. L-Glutamate:tRNA(Glu) ligase (AMP-forming), EC 6.1.1.17, 6.1.1.24
   ATP + L-Glutamate + H+ + tRNA-Glu => PPi + AMP + L-Glutamyl-tRNA-Glu  (cytosol_0)
   Genes: kb|g.2532.peg.494

11. L-glutamate-semialdehyde: NADP+, EC 1.2.1.70
   NADPH + H+ + L-Glutamyl-tRNA-Glu <=> NADP + L-Glutamate1-semialdehyde + tRNA-Glu  (cytosol_0)
   Genes: kb|g.2532.peg.233

12. (S)-4-Amino-5-oxopentanoate 4,5-aminomutase, EC 5.4.3.8
   5-Aminolevulinate <=> L-Glutamate1-semialdehyde  (cytosol_0)
   Genes: (kb|g.2532.peg.4) or (kb|g.2532.peg.690)

13. adenosylcobinamide amidohydrolase, EC 3.5.1.90
   1-Aminopropan-2-ol + Adenosylcobyric acid <=> H2O + Adenosyl cobinamide  (cytosol_0)
   Genes: kb|g.2532.peg.1957

14. adenosylcobyric acid:(R)-1-aminopropan-2-ol ligase (ADP-forming), EC 6.3.1.10
   ATP + 1-Aminopropan-2-ol + Adenosylcobyric acid <=> ADP + Phosphate + H+ + Adenosyl cobinamide  (cytosol_0)
   Genes: kb|g.2532.peg.1539

15. rxn04413, EC 2.7.1.156
   GTP + Adenosyl cobinamide <=> GDP + H+ + Adenosyl cobinamide phosphate  (cytosol_0)
   Genes: kb|g.2532.peg.1948

16. adenosylcobyric acid:(R)-1-aminopropan-2-yl phosphate ligase, EC 6.3.1.10
   ATP + (R)-1-Aminopropan-2-yl phosphate + Adenosylcobyric acid <=> ADP + Phosphate + 2 H+ + Adenosyl cobinamide phosphate  (cytosol_0)
   Genes: kb|g.2532.peg.1539

17. Adenosyl cobinamide phosphate guanyltransferase, EC 2.7.7.62
   GTP + H+ + Adenosyl cobinamide phosphate <=> PPi + Adenosylcobinamide-GDP  (cytosol_0)
   Genes: kb|g.2532.peg.1948

18. Adenosyl cobinamide kinase, EC 2.7.1.156
   ATP + Adenosyl cobinamide <=> ADP + H+ + Adenosyl cobinamide phosphate  (cytosol_0)
   Genes: kb|g.2532.peg.1948

19. 5-Aminolevulinate hydro-lyase(adding 5-aminolevulinate and, EC 4.2.1.24
   2 5-Aminolevulinate => 2 H2O + H+ + Porphobilinogen  (cytosol_0)
   Genes: kb|g.2532.peg.424

20. Porphobilinogen ammonia-lyase (polymerizing), EC 2.5.1.61, 4.3.1.8
   H2O + 4 Porphobilinogen => 4 NH3 + Hydroxymethylbilane  (cytosol_0)
   Genes: kb|g.2532.peg.864

21. Hydroxymethylbilane hydro-lyase(cyclizing), EC 4.2.1.75
   Hydroxymethylbilane <=> H2O + UroporphyrinogenIII  (cytosol_0)
   Genes: kb|g.2532.peg.302

22. S-Adenosyl-L-methionine:uroporphyrin-III C-methyltransferase, EC 2.1.1.107
   2 S-Adenosyl-L-methionine + UroporphyrinogenIII <=> 2 S-Adenosyl-homocysteine + 2 H+ + Precorrin 2  (cytosol_0)
   Genes: kb|g.2532.peg.302

23. S-Adenosyl-L-methionine:precorrin-4 C20-methyltransferase, EC 2.1.1.130
   S-Adenosyl-L-methionine + H+ + Precorrin 2 <=> S-Adenosyl-homocysteine + Precorrin 3A  (cytosol_0)
   Genes: kb|g.2532.peg.156

24. rxn07589, EC 2.1.1.196
   S-Adenosyl-L-methionine + Cobalt-precorrin 7 <=> CO2 + S-Adenosyl-homocysteine + Cobalt-precorrin 8  (cytosol_0)
   Genes: kb|g.2532.peg.1028

25. rxn07587, EC 2.1.1.195
   S-Adenosyl-L-methionine + Cobalt-precorrin 5B <=> S-Adenosyl-homocysteine + H+ + Cobalt-precorrin 6  (cytosol_0)
   Genes: kb|g.2532.peg.1381

26. S-Adenosyl-L-methionine:1-precorrin-6Y C5,15-methyltransferase, EC 2.1.1.132
   2 S-Adenosyl-L-methionine + Precorrin 6B <=> CO2 + 2 S-Adenosyl-homocysteine + 2 H+ + Precorrin 8  (cytosol_0)
   Genes: (kb|g.2532.peg.1872) or (kb|g.2532.peg.1028)

27. S-adenosyl-L-methionine:precorrin-4 C11 methyltransferase, EC 2.1.1.133
   S-Adenosyl-L-methionine + Precorrin 4 <=> S-Adenosyl-homocysteine + H+ + Precorrin 5  (cytosol_0)
   Genes: kb|g.2532.peg.1108

28. rxn07588, EC 2.1.1.-, 2.1.1.132
   S-Adenosyl-L-methionine + Cobalt-precorrin 6B <=> S-Adenosyl-homocysteine + H+ + Cobalt-precorrin 7  (cytosol_0)
   Genes: kb|g.2532.peg.1872

29. cobalt-precorrin-4 methyltransferase, EC 2.1.1.133
   S-Adenosyl-L-methionine + Cobalt-precorrin 4 <=> S-Adenosyl-homocysteine + Cobalt-precorrin 5  (cytosol_0)
   Genes: kb|g.2532.peg.1108

30. S-Adenosyl-L-methionine:precorrin-3B C17-methyltransferase, EC 2.1.1.131
   S-Adenosyl-L-methionine + Precorrin 3B <=> S-Adenosyl-homocysteine + 2 H+ + Precorrin 4  (cytosol_0)
   Genes: kb|g.2532.peg.1592

31. precorrin-3B C17-methyltransferase, EC 2.1.1.131
   S-Adenosyl-L-methionine + Cobalt-precorrin 3 <=> S-Adenosyl-homocysteine + H+ + Cobalt-precorrin 4  (cytosol_0)
   Genes: kb|g.2532.peg.1592

32. rxn07586, EC 3.7.1.12
   H2O + Cobalt-precorrin 5 <=> H+ + Acetaldehyde + Cobalt-precorrin 5B  (cytosol_0)
   Genes: kb|g.2532.peg.1463

33. Precorrin 8X 11,12-methylmutase, EC 5.4.1.2, 5.4.99.61
   H+ + Precorrin 8 <=> Hydrogenobyrinate  (cytosol_0)
   Genes: kb|g.2532.peg.1803

34. precorrin-6A reductase, EC 1.3.1.54
   NADPH + H+ + Cobalt-precorrin 6 <=> NADP + Cobalt-precorrin 6B  (cytosol_0)
   Genes: kb|g.2532.peg.1707

35. precorrin-8X methylmutase, EC 5.4.1.2, 5.4.99.60
   Cobalt-precorrin 8 <=> Cobyrinate  (cytosol_0)
   Genes: kb|g.2532.peg.1803

36. S-Adenosyl-L-methionine:uroporphyrin-III C-methyltransferase, EC 1.3.1.76
   NAD + Precorrin 2 <=> NADH + H+ + Sirohydrochlorin  (cytosol_0)
   Genes: (kb|g.2532.peg.302) or (kb|g.2532.peg.688)

37. sirohydrochlorin cobalt-lyase, EC 4.99.1.3
   2 H+ + Co2+ + Sirohydrochlorin <=> Cobalt-precorrin 2  (cytosol_0)
   Genes: kb|g.2532.peg.1642

38. S-Adenosyl-L-methionine:uroporphyrin-III C-methyltransferase, EC 4.99.1.4
   Sirohydrochlorin + Fe2+ => 2 H+ + Siroheme  (cytosol_0)
   Genes: unknown gene

39. Fe(II):oxygen oxidoreductase, EC 1.16.3.1
   O2 + 4 H+ + 4 Fe2+ <=> 2 H2O + 4 fe3  (cytosol_0)
   Genes: kb|g.2532.peg.251

40. rxn04386, EC 2.7.1.-, 2.7.1.177
   L-Threonine => L-Threonine phosphate  (cytosol_0)
   Genes: kb|g.2532.peg.1383

Genes: kb|g.2532.peg.1957, kb|g.2532.peg.1707, kb|g.2532.peg.1463, kb|g.2532.peg.1539, kb|g.2532.peg.156, kb|g.2532.peg.1028, kb|g.2532.peg.285, kb|g.2532.peg.1803, kb|g.2532.peg.1642, kb|g.2532.peg.1381, kb|g.2532.peg.424, kb|g.2532.peg.1872, kb|g.2532.peg.1948, kb|g.2532.peg.1108, kb|g.2532.peg.22, kb|g.2532.peg.150, kb|g.2532.peg.1676, kb|g.2532.peg.302, kb|g.2532.peg.688, kb|g.2532.peg.4, kb|g.2532.peg.690, kb|g.2532.peg.251, kb|g.2532.peg.1946, kb|g.2532.peg.864, kb|g.2532.peg.233, kb|g.2532.peg.494, kb|g.2532.peg.1592, kb|g.2532.peg.1440, kb|g.2532.peg.1919, kb|g.2532.peg.1383